Pathway: Bacterial chemotaxis - Lysinibacillus sp. YS11
KEGG pathway lys02030
Organism: Lysinibacillus sp. YS11 (Prokaryotes > Bacteria > Bacilli > Lysinibacillus)
Genes are placed on KEGG's reference pathway by orthology. The organism may not use every step.
Class: Cellular Processes > Cell motility

Chemotaxis is the process by which cells sense chemical gradients in their environment and then move towards more favorable conditions. In chemotaxis, events at the receptors control autophosphorylation of the CheA histidine kinase, and the phosphohistidine is the substrate for the response regulator CheY, which catalyzes the transfer of the phosphoryl group to a conserved aspartate. The resulting CheY-P can interact with the switch mechanism in the motor. This interaction causes a change in behavior, such as in direction or speed of rotation of flagella.

Interactions and regulation (reference wiring, genes placed by orthology):
  Key: -> activation, -| inhibition, => induced expression, =| repressed expression, --- binding, -+- dissociation, ..> indirect effect, -/- lost interaction, ... state change.
  LBYS11_05095 [cheA]/LBYS11_22635 [cheA] -> LBYS11_08150 [cheY]/LBYS11_05045 [cheY]; LBYS11_05090 [cheB]; LBYS11_03815 [cheV] (phosphorylation)
  LBYS11_05090 [cheB] -> LBYS11_19815 [mcp] group (LBYS11_19815 [mcp], LBYS11_04665 [mcp], LBYS11_09435 [mcp], LBYS11_14040 [mcp], LBYS11_22580 [mcp], LBYS11_22585 [mcp], LBYS11_22600 [mcp], LBYS11_01050 [mcp], LBYS11_01225 [mcp], LBYS11_14640 [mcp], LBYS11_19140 [mcp], LBYS11_01680 [mcp], LBYS11_06050 [mcp], LBYS11_15095 [mcp], LBYS11_10875 [mcp], LBYS11_15590 [mcp], LBYS11_19900 [mcp], LBYS11_02825 [mcp], LBYS11_07630 [mcp], LBYS11_07680 [mcp], LBYS11_21040 [mcp], LBYS11_08210 [mcp], LBYS11_08215 [mcp], LBYS11_12505 [mcp], LBYS11_21045 [mcp], LBYS11_21205 [mcp]) (demethylation, inhibition)
  LBYS11_19815 [mcp] group -> the complex of LBYS11_05100 [cheW]/LBYS11_14065 [cheW] + LBYS11_05095 [cheA]/LBYS11_22635 [cheA]
  LBYS11_08150 [cheY]/LBYS11_05045 [cheY] ..> the complex of LBYS11_05040 [fliN] + LBYS11_05035 [fliM] + LBYS11_04980 [fliG]
  LBYS11_08150 [cheY]/LBYS11_05045 [cheY] -+- LBYS11_05105 [cheC]
  LBYS11_05105 [cheC] --- LBYS11_05110 [cheD]
  LBYS11_05110 [cheD] -> LBYS11_19815 [mcp] group
  the complex of LBYS11_05040 [fliN] + LBYS11_05035 [fliM] + LBYS11_04980 [fliG] ..> the complex of LBYS11_19720 [motA] + LBYS11_19715 [motB]
  LBYS11_22630 [cheR]/LBYS11_06895 [cheR] -> LBYS11_19815 [mcp] group (methylation, inhibition)
  LBYS11_07560 [cheX] -| LBYS11_08150 [cheY]/LBYS11_05045 [cheY] (dephosphorylation)
  LBYS11_05040 [fliN] -| LBYS11_08150 [cheY]/LBYS11_05045 [cheY] (dephosphorylation)

Genes:
  LBYS11_19815: chemotaxis protein [K03406]
  LBYS11_04665: methyl-accepting chemotaxis protein [K03406]
  LBYS11_09435: methyl-accepting chemotaxis protein [K03406]
  LBYS11_14040: methyl-accepting chemotaxis protein [K03406]
  LBYS11_22580: methyl-accepting chemotaxis protein [K03406]
  LBYS11_22585: methyl-accepting chemotaxis protein [K03406]
  LBYS11_22600: methyl-accepting chemotaxis protein [K03406]
  LBYS11_01050: hypothetical protein [K03406]
  LBYS11_01225: methyl-accepting chemotaxis protein [K03406]
  LBYS11_14640: methyl-accepting chemotaxis protein [K03406]
  LBYS11_19140: methyl-accepting chemotaxis protein [K03406]
  LBYS11_01680: chemotaxis protein [K03406]
  LBYS11_06050: chemotaxis protein [K03406]
  LBYS11_15095: methyl-accepting chemotaxis protein [K03406]
  LBYS11_10875: chemoreceptor protein [K03406]
  LBYS11_15590: methyl-accepting chemotaxis protein [K03406]
  LBYS11_19900: methyl-accepting chemotaxis protein [K03406]
  LBYS11_02825: methyl-accepting chemotaxis protein [K03406]
  LBYS11_07630: methyl-accepting chemotaxis protein [K03406]
  LBYS11_07680: methyl-accepting chemotaxis protein [K03406]
  LBYS11_21040: methyl-accepting chemotaxis protein [K03406]
  LBYS11_08210: methyl-accepting chemotaxis protein [K03406]
  LBYS11_08215: chemotaxis protein [K03406]
  LBYS11_12505: hypothetical protein [K03406]
  LBYS11_21045: methyl-accepting chemotaxis protein [K03406]
  LBYS11_21205: methyl-accepting chemotaxis protein [K03406]
  LBYS11_05095: chemotaxis protein CheA [K03407; EC 2.7.13.3]
  LBYS11_22635: hybrid sensor histidine kinase/response regulator [K03407; EC 2.7.13.3]
  LBYS11_05100: chemotaxis protein CheW [K03408]
  LBYS11_14065: chemotaxis protein CheW [K03408]
  LBYS11_08150: response regulator [K03413]
  LBYS11_05045: response regulator [K03413]
  LBYS11_05105: chemotaxis protein CheC [K03410]
  LBYS11_07560: chemotaxis protein CheX [K03409]
  LBYS11_05090: chemotaxis response regulator protein-glutamate methylesterase [K03412; EC 3.1.1.61, 3.5.1.44]
  LBYS11_03815: chemotaxis protein CheV [K03415]
  LBYS11_05110: chemotaxis protein CheD [K03411; EC 3.5.1.44]
  LBYS11_22630: protein-glutamate O-methyltransferase CheR [K00575; EC 2.1.1.80]
  LBYS11_06895: protein-glutamate O-methyltransferase CheR [K00575; EC 2.1.1.80]
  LBYS11_04980: flagellar motor switch protein FliG [K02410]
  LBYS11_05035: flagellar motor switch protein FliM [K02416]
  LBYS11_05040: flagellar motor switch phosphatase FliY [K02417]
  LBYS11_19720: flagellar motor stator protein MotA [K02556]
  LBYS11_19715: flagellar motor protein MotB [K02557]
